Biotin metabolism in Acinetobacter baumannii strain 470.3354
Subsystem of iCN718 strain model 470.3354, a genome-scale metabolic model of Acinetobacter baumannii strain 470.3354. It holds 6 reactions and 5 genes.

1. 8-amino-7-oxononanoate synthase (AOXSr), EC 2.3.1.47
   L-Alanine + H+ + Pimeloyl-CoA <=> 8-Amino-7-oxononanoate + CO2 + CoA  (cytosol)
   Genes: ABAYE3003

2. Adenosylmethionine-8-amino-7-oxononanoate transaminase (AMAOTr), EC 2.6.1.62
   8-Amino-7-oxononanoate + S-Adenosyl-L-methionine <=> S-Adenosyl-4-methylthio-2-oxobutanoate + 7,8-Diaminononanoate  (cytosol)
   Genes: ABAYE3004

3. Dethiobiotin synthase (DBTS), EC 6.3.3.3
   ATP C10H12N5O13P3 + CO2 + 7,8-Diaminononanoate => ADP C10H12N5O10P2 + Dethiobiotin + 3 H+ + Phosphate  (cytosol)
   Genes: ABAYE3001

4. Biotin synthase (BTS3r), EC 2.8.1.6
   Dethiobiotin + 2 Sulfur => Biotin + Hydrogen sulfide  (cytosol)
   Genes: ABAYE2129

5. Biotin acetyl CoA carboxylase ligase (BACCL), EC 6.2.1.11, 6.3.4.10, 6.3.4.11
   ATP C10H12N5O13P3 + Biotin + H+ => Biotinyl 5 AMP C20H27N7O9PS + Diphosphate  (cytosol)
   Genes: ABAYE3015

6. BACCL2
   Apo carboxylase + Biotinyl 5 AMP C20H27N7O9PS + Holo carboxylase => AMP C10H12N5O7P  (cytosol)
   Genes: ABAYE3015